HepG2_ecModel_batch (SysBioChalmers/EnzymeConstrained_humanModels): Transport (part 1 of 78)
Organism: an organism or community that the file does not name
16366 reactions and 2061 genes.
The model file names no subsystems; reactions are grouped by the subsystem or pathway that their identifiers have in BiGG, VMH, KEGG or MetaCyc, so a group may be only a fragment of its pathway.

reaction | equation | compartment | EC | gene rule | PMID
arm_HMR_6916: (arm) | ADP [mitochondria] + 4 H+ [cytosol] + Pi [mitochondria] => pmet_HMR_6916 [mitochondria] | several | - | - | -
HMR_6916No1: (No1) | pmet_HMR_6916 [mitochondria] + 8.16993e-06 prot_P46063 [extracellular] => ATP [mitochondria] + 4 H+ [mitochondria] + H2O [mitochondria] | several | - | - | -
HMR_6916No2: (No2) | pmet_HMR_6916 [mitochondria] + 8.16993e-06 prot_Q96FC9 [extracellular] => ATP [mitochondria] + 4 H+ [mitochondria] + H2O [mitochondria] | several | - | - | -
HMR_6916No3: (No3) | pmet_HMR_6916 [mitochondria] + 1.86428e-06 prot_P98194 [extracellular] => ATP [mitochondria] + 4 H+ [mitochondria] + H2O [mitochondria] | several | - | - | -
HMR_6916No4: (No4) | pmet_HMR_6916 [mitochondria] + 2.13675e-05 prot_Q9UBP0 [extracellular] => ATP [mitochondria] + 4 H+ [mitochondria] + H2O [mitochondria] | several | - | - | -
HMR_6916No5: (No5) | pmet_HMR_6916 [mitochondria] + 1.16713e-06 prot_Q93050 [extracellular] => ATP [mitochondria] + 4 H+ [mitochondria] + H2O [mitochondria] | several | - | - | -
HMR_6916No6: (No6) | pmet_HMR_6916 [mitochondria] + 1.25125e-05 prot_P42285 [extracellular] => ATP [mitochondria] + 4 H+ [mitochondria] + H2O [mitochondria] | several | - | - | -
HMR_6916No7: (No7) | pmet_HMR_6916 [mitochondria] + 1.16713e-06 prot_Q9UI12 [extracellular] => ATP [mitochondria] + 4 H+ [mitochondria] + H2O [mitochondria] | several | - | - | -
HMR_6916No8: (No8) | 0.00289352 prot_Q9Y5L3 [extracellular] + pmet_HMR_6916 [mitochondria] => ATP [mitochondria] + 4 H+ [mitochondria] + H2O [mitochondria] | several | - | - | -
HMR_6916No9: (No9) | pmet_HMR_6916 [mitochondria] + 2.17865e-06 prot_O75110 [extracellular] => ATP [mitochondria] + 4 H+ [mitochondria] + H2O [mitochondria] | several | - | - | -
HMR_6916No10: (No10) | pmet_HMR_6916 [mitochondria] + 2.17865e-06 prot_Q9Y2G3 [extracellular] => ATP [mitochondria] + 4 H+ [mitochondria] + H2O [mitochondria] | several | - | - | -
HMR_6916No11: (No11) | pmet_HMR_6916 [mitochondria] + 1.86428e-06 prot_P23634 [extracellular] => ATP [mitochondria] + 4 H+ [mitochondria] + H2O [mitochondria] | several | - | - | -
HMR_6916No12: (No12) | pmet_HMR_6916 [mitochondria] + 1.25125e-05 prot_Q9UHI6 [extracellular] => ATP [mitochondria] + 4 H+ [mitochondria] + H2O [mitochondria] | several | - | - | -
HMR_6916No13: (No13) | pmet_HMR_6916 [mitochondria] + 1.25125e-05 prot_O15523 [extracellular] => ATP [mitochondria] + 4 H+ [mitochondria] + H2O [mitochondria] | several | - | - | -
HMR_6916No14: (No14) | pmet_HMR_6916 [mitochondria] + 1.25125e-05 prot_Q14562 [extracellular] => ATP [mitochondria] + 4 H+ [mitochondria] + H2O [mitochondria] | several | - | - | -
HMR_6916No15: (No15) | pmet_HMR_6916 [mitochondria] + 2.17865e-06 prot_P98196 [extracellular] => ATP [mitochondria] + 4 H+ [mitochondria] + H2O [mitochondria] | several | - | - | -
HMR_6916No16: (No16) | pmet_HMR_6916 [mitochondria] + 1.16713e-06 prot_P54709 [extracellular] => ATP [mitochondria] + 4 H+ [mitochondria] + H2O [mitochondria] | several | - | - | -
HMR_6916No17: (No17) | pmet_HMR_6916 [mitochondria] + 1.86428e-06 prot_P20020 [extracellular] => ATP [mitochondria] + 4 H+ [mitochondria] + H2O [mitochondria] | several | - | - | -
HMR_6916No18: (No18) | pmet_HMR_6916 [mitochondria] + 1.16713e-06 prot_Q15904 [extracellular] => ATP [mitochondria] + 4 H+ [mitochondria] + H2O [mitochondria] | several | - | - | -
HMR_6916No19: (No19) | pmet_HMR_6916 [mitochondria] + 8.16993e-06 prot_P33993 [extracellular] => ATP [mitochondria] + 4 H+ [mitochondria] + H2O [mitochondria] | several | - | - | -
HMR_6916No20: (No20) | pmet_HMR_6916 [mitochondria] + 0.000326797 prot_P46459 [extracellular] => ATP [mitochondria] + 4 H+ [mitochondria] + H2O [mitochondria] | several | - | - | -
HMR_6916No21: (No21) | pmet_HMR_6916 [mitochondria] + 8.16993e-06 prot_Q14566 [extracellular] => ATP [mitochondria] + 4 H+ [mitochondria] + H2O [mitochondria] | several | - | - | -
HMR_6916No22: (No22) | pmet_HMR_6916 [mitochondria] + 1.25125e-05 prot_Q92499 [extracellular] => ATP [mitochondria] + 4 H+ [mitochondria] + H2O [mitochondria] | several | - | - | -
HMR_6916No23: (No23) | pmet_HMR_6916 [mitochondria] + 2.17865e-06 prot_O43520 [extracellular] => ATP [mitochondria] + 4 H+ [mitochondria] + H2O [mitochondria] | several | - | - | -
HMR_6916No24: (No24) | pmet_HMR_6916 [mitochondria] + 8.16993e-06 prot_P46100 [extracellular] => ATP [mitochondria] + 4 H+ [mitochondria] + H2O [mitochondria] | several | - | - | -
HMR_6916No25: (No25) | pmet_HMR_6916 [mitochondria] + 1.25125e-05 prot_Q9NVP1 [extracellular] => ATP [mitochondria] + 4 H+ [mitochondria] + H2O [mitochondria] | several | - | - | -
HMR_6916No26: (No26) | pmet_HMR_6916 [mitochondria] + 1.25125e-05 prot_Q9GZR7 [extracellular] => ATP [mitochondria] + 4 H+ [mitochondria] + H2O [mitochondria] | several | - | - | -
HMR_6916No27: (No27) | pmet_HMR_6916 [mitochondria] + 1.16713e-06 prot_P30049 [extracellular] => ATP [mitochondria] + 4 H+ [mitochondria] + H2O [mitochondria] | several | - | - | -
HMR_6916No28: (No28) | pmet_HMR_6916 [mitochondria] + 1.25125e-05 prot_Q92841 [extracellular] => ATP [mitochondria] + 4 H+ [mitochondria] + H2O [mitochondria] | several | - | - | -
HMR_6916No29: (No29) | pmet_HMR_6916 [mitochondria] + 8.16993e-06 prot_P33992 [extracellular] => ATP [mitochondria] + 4 H+ [mitochondria] + H2O [mitochondria] | several | - | - | -
HMR_6916No30: (No30) | pmet_HMR_6916 [mitochondria] + 1.16713e-06 prot_Q9Y5K8 [extracellular] => ATP [mitochondria] + 4 H+ [mitochondria] + H2O [mitochondria] | several | - | - | -
HMR_6916No31: (No31) | pmet_HMR_6916 [mitochondria] + 8.16993e-06 prot_Q9HCK8 [extracellular] => ATP [mitochondria] + 4 H+ [mitochondria] + H2O [mitochondria] | several | - | - | -
HMR_6916No32: (No32) | pmet_HMR_6916 [mitochondria] + 1.16713e-06 prot_O15066 [extracellular] => ATP [mitochondria] + 4 H+ [mitochondria] + H2O [mitochondria] | several | - | - | -
HMR_6916No33: (No33) | pmet_HMR_6916 [mitochondria] + 1.25125e-05 prot_Q9H5Z1 [extracellular] => ATP [mitochondria] + 4 H+ [mitochondria] + H2O [mitochondria] | several | - | - | -
HMR_6916No34: (No34) | pmet_HMR_6916 [mitochondria] + 2.17865e-06 prot_Q8NB49 [extracellular] => ATP [mitochondria] + 4 H+ [mitochondria] + H2O [mitochondria] | several | - | - | -
HMR_6916No35: (No35) | pmet_HMR_6916 [mitochondria] + 2.13675e-05 prot_Q9BW62 [extracellular] => ATP [mitochondria] + 4 H+ [mitochondria] + H2O [mitochondria] | several | - | - | -
HMR_6916No36: (No36) | pmet_HMR_6916 [mitochondria] + 8.16993e-06 prot_P33991 [extracellular] => ATP [mitochondria] + 4 H+ [mitochondria] + H2O [mitochondria] | several | - | - | -
HMR_6916No37: (No37) | pmet_HMR_6916 [mitochondria] + 8.16993e-06 prot_P18074 [extracellular] => ATP [mitochondria] + 4 H+ [mitochondria] + H2O [mitochondria] | several | - | - | -
HMR_6916No38: (No38) | pmet_HMR_6916 [mitochondria] + 9.25926e-05 prot_P13637 [extracellular] => ATP [mitochondria] + 4 H+ [mitochondria] + H2O [mitochondria] | several | - | - | -
HMR_6916No39: (No39) | pmet_HMR_6916 [mitochondria] + 1.25125e-05 prot_Q9Y6V7 [extracellular] => ATP [mitochondria] + 4 H+ [mitochondria] + H2O [mitochondria] | several | - | - | -
HMR_6916No40: (No40) | pmet_HMR_6916 [mitochondria] + 1.25125e-05 prot_Q9BQ39 [extracellular] => ATP [mitochondria] + 4 H+ [mitochondria] + H2O [mitochondria] | several | - | - | -
HMR_6916No41: (No41) | pmet_HMR_6916 [mitochondria] + 8.16993e-06 prot_O94762 [extracellular] => ATP [mitochondria] + 4 H+ [mitochondria] + H2O [mitochondria] | several | - | - | -
HMR_6916No42: (No42) | pmet_HMR_6916 [mitochondria] + 1.25125e-05 prot_P17844 [extracellular] => ATP [mitochondria] + 4 H+ [mitochondria] + H2O [mitochondria] | several | - | - | -
HMR_6916No43: (No43) | pmet_HMR_6916 [mitochondria] + 1.25125e-05 prot_O43143 [extracellular] => ATP [mitochondria] + 4 H+ [mitochondria] + H2O [mitochondria] | several | - | - | -
HMR_6916No44: (No44) | pmet_HMR_6916 [mitochondria] + 1.25125e-05 prot_P26196 [extracellular] => ATP [mitochondria] + 4 H+ [mitochondria] + H2O [mitochondria] | several | - | - | -
HMR_6916No45: (No45) | pmet_HMR_6916 [mitochondria] + 1.16713e-06 prot_Q13488 [extracellular] => ATP [mitochondria] + 4 H+ [mitochondria] + H2O [mitochondria] | several | - | - | -
HMR_6916No46: (No46) | pmet_HMR_6916 [mitochondria] + 1.63399e-05 prot_P06576 [extracellular] => ATP [mitochondria] + 4 H+ [mitochondria] + H2O [mitochondria] | several | - | - | -
HMR_6916No47: (No47) | pmet_HMR_6916 [mitochondria] + 1.25125e-05 prot_Q8NHQ9 [extracellular] => ATP [mitochondria] + 4 H+ [mitochondria] + H2O [mitochondria] | several | - | - | -
HMR_6916No48: (No48) | pmet_HMR_6916 [mitochondria] + 8.16993e-06 prot_Q14839 [extracellular] => ATP [mitochondria] + 4 H+ [mitochondria] + H2O [mitochondria] | several | - | - | -
HMR_6916No49: (No49) | pmet_HMR_6916 [mitochondria] + 8.16993e-06 prot_Q9NXL9 [extracellular] => ATP [mitochondria] + 4 H+ [mitochondria] + H2O [mitochondria] | several | - | - | -
HMR_6916No50: (No50) | pmet_HMR_6916 [mitochondria] + 8.16993e-06 prot_P25205 [extracellular] => ATP [mitochondria] + 4 H+ [mitochondria] + H2O [mitochondria] | several | - | - | -
arm_HMR_5295: (arm) | ATP [cytosol] + H2O [cytosol] + K+ [extracellular] + Na+ [cytosol] => pmet_HMR_5295 [cytosol] | several | - | - | -
HMR_5295No1: (No1) | 9.25926e-05 prot_P13637 [extracellular] + pmet_HMR_5295 [cytosol] => ADP [cytosol] + K+ [cytosol] + Na+ [extracellular] + Pi [cytosol] | several | - | - | -
HMR_5295No2: (No2) | 9.25926e-05 prot_P05023 [extracellular] + pmet_HMR_5295 [cytosol] => ADP [cytosol] + K+ [cytosol] + Na+ [extracellular] + Pi [cytosol] | several | - | - | -
arm_HMR_5429: (arm) | ATP [cytosol] + H2O [cytosol] + 2 K+ [extracellular] + 3 Na+ [cytosol] => pmet_HMR_5429 [cytosol] | several | - | - | -
HMR_5429No1: (No1) | 0.000185185 prot_P13637 [extracellular] + pmet_HMR_5429 [cytosol] => ADP [cytosol] + 2 K+ [cytosol] + 3 Na+ [extracellular] + Pi [cytosol] | several | - | - | -
HMR_5429No2: (No2) | 0.000185185 prot_P05026 [extracellular] + pmet_HMR_5429 [cytosol] => ADP [cytosol] + 2 K+ [cytosol] + 3 Na+ [extracellular] + Pi [cytosol] | several | - | - | -
HMR_5429No3: (No3) | 0.000185185 prot_P05023 [extracellular] + pmet_HMR_5429 [cytosol] => ADP [cytosol] + 2 K+ [cytosol] + 3 Na+ [extracellular] + Pi [cytosol] | several | - | - | -
draw_prot_A1L3X0 | 33.3559 prot_pool [peroxisome] => prot_A1L3X0 [extracellular] | several | - | ELOVL7 | -
HMR_5338No3: (No3) | pmet_HMR_5338 [cytosol] + 7.21501e-06 prot_A1L3X0 [extracellular] => CoA [cytosol] + N-acetyl-S-[2-carboxy-1-(1H-imidazol-4-yl)ethyl]-L-cysteine [cytosol] | several | - | - | -
HMR_2305No3: (No3) | 0.000102881 prot_A1L3X0 [extracellular] + pmet_HMR_2305 [cytosol] => 3-oxo-11-cis-eicosenoyl-CoA [cytosol] + CO2 [cytosol] + CoA [cytosol] | several | - | - | -
HMR_2307No1: (No1) | 3-oxo-11-cis-eicosenoyl-CoA [cytosol] + H+ [cytosol] + NADPH [cytosol] + 4.78927e-05 prot_Q53GQ0 [extracellular] => 3(S)-hydroxy-11-cis-eicosenoyl-CoA [cytosol] + NADP+ [cytosol] | several | - | - | -
HMR_2315No3: (No3) | 0.000102881 prot_A1L3X0 [extracellular] + pmet_HMR_2315 [cytosol] => 3-oxo-13cis-docosenoyl-CoA [cytosol] + CO2 [cytosol] + CoA [cytosol] | several | - | - | -
HMR_2317No1: (No1) | 3-oxo-13cis-docosenoyl-CoA [cytosol] + H+ [cytosol] + NADPH [cytosol] + 4.78927e-05 prot_Q53GQ0 [extracellular] => 3(S)-hydroxy-13-cis-docosenoyl-CoA [cytosol] + NADP+ [cytosol] | several | - | - | -
HMR_2324No3: (No3) | 0.000102881 prot_A1L3X0 [extracellular] + pmet_HMR_2324 [cytosol] => 3-oxo-cis-15-tetracosaenoyl-CoA [cytosol] + CO2 [cytosol] + CoA [cytosol] | several | - | - | -
HMR_2326No1: (No1) | 3-oxo-cis-15-tetracosaenoyl-CoA [cytosol] + H+ [cytosol] + NADPH [cytosol] + 4.78927e-05 prot_Q53GQ0 [extracellular] => 3(S)-hydroxy-cis-15-tetracosaenoyl-CoA [cytosol] + NADP+ [cytosol] | several | - | - | -
HMR_2332No3: (No3) | 0.000102881 prot_A1L3X0 [extracellular] + pmet_HMR_2332 [cytosol] => 3-oxo-hexacosenoyl-CoA [cytosol] + CO2 [cytosol] + CoA [cytosol] | several | - | - | -
HMR_2334No1: (No1) | 3-oxo-hexacosenoyl-CoA [cytosol] + H+ [cytosol] + NADPH [cytosol] + 4.78927e-05 prot_Q53GQ0 [extracellular] => 3(S)-hydroxy-hexacosenoyl-CoA [cytosol] + NADP+ [cytosol] | several | - | - | -
HMR_2342No3: (No3) | 0.000102881 prot_A1L3X0 [extracellular] + pmet_HMR_2342 [cytosol] => 3-oxo-13-cis-eicosenoyl-CoA [cytosol] + CO2 [cytosol] + CoA [cytosol] | several | - | - | -
HMR_2343No1: (No1) | 3-oxo-13-cis-eicosenoyl-CoA [cytosol] + H+ [cytosol] + NADPH [cytosol] + 4.78927e-05 prot_Q53GQ0 [extracellular] => 3(S)-hydroxy-13-cis-eicosenoyl-CoA [cytosol] + NADP+ [cytosol] | several | - | - | -
HMR_2347No3: (No3) | 0.000102881 prot_A1L3X0 [extracellular] + pmet_HMR_2347 [cytosol] => 3-oxo-9-cis-eicosenoyl-CoA [cytosol] + CO2 [cytosol] + CoA [cytosol] | several | - | - | -
HMR_2348No1: (No1) | 3-oxo-9-cis-eicosenoyl-CoA [cytosol] + H+ [cytosol] + NADPH [cytosol] + 4.78927e-05 prot_Q53GQ0 [extracellular] => 3(S)-hydroxy-9-cis-eicosenoyl-CoA [cytosol] + NADP+ [cytosol] | several | - | - | -
HMR_2353No3: (No3) | 0.000102881 prot_A1L3X0 [extracellular] + pmet_HMR_2353 [cytosol] => 3-oxo-11cis-docosenoyl-CoA [cytosol] + CO2 [cytosol] + CoA [cytosol] | several | - | - | -
HMR_2354No1: (No1) | 3-oxo-11cis-docosenoyl-CoA [cytosol] + H+ [cytosol] + NADPH [cytosol] + 4.78927e-05 prot_Q53GQ0 [extracellular] => 3(S)-hydroxy-11-cis-docosenoyl-CoA [cytosol] + NADP+ [cytosol] | several | - | - | -
HMR_2361No3: (No3) | 0.000102881 prot_A1L3X0 [extracellular] + pmet_HMR_2361 [cytosol] => 3-oxo-eicosadienoyl-CoA [cytosol] + CO2 [cytosol] + CoA [cytosol] | several | - | - | -
HMR_2362No1: (No1) | 3-oxo-eicosadienoyl-CoA [cytosol] + H+ [cytosol] + NADPH [cytosol] + 4.78927e-05 prot_Q53GQ0 [extracellular] => 3(S)-hydroxy-3-oxo-eicosadienoyl-CoA [cytosol] + NADP+ [cytosol] | several | - | - | -
HMR_2190No3: (No3) | 0.000102881 prot_A1L3X0 [extracellular] + pmet_HMR_2190 [cytosol] => 3-oxooctadecanoyl-CoA [cytosol] + CO2 [cytosol] + CoA [cytosol] | several | - | - | -
HMR_2191No1: (No1) | 3-oxooctadecanoyl-CoA [cytosol] + H+ [cytosol] + NADPH [cytosol] + 4.78927e-05 prot_Q53GQ0 [extracellular] => 3-hydroxyoctadecanoyl-CoA [cytosol] + NADP+ [cytosol] | several | - | - | -
HMR_2201No3: (No3) | 0.000102881 prot_A1L3X0 [extracellular] + pmet_HMR_2201 [cytosol] => 3-oxoeicosanoyl-CoA [cytosol] + CO2 [cytosol] + CoA [cytosol] | several | - | - | -
HMR_2202No1: (No1) | 3-oxoeicosanoyl-CoA [cytosol] + H+ [cytosol] + NADPH [cytosol] + 4.78927e-05 prot_Q53GQ0 [extracellular] => 3-hydroxyeicosanoyl-CoA [cytosol] + NADP+ [cytosol] | several | - | - | -
HMR_2205No3: (No3) | 0.000102881 prot_A1L3X0 [extracellular] + pmet_HMR_2205 [cytosol] => 3-oxodocosanoyl-CoA [cytosol] + CO2 [cytosol] + CoA [cytosol] | several | - | - | -
HMR_2208No1: (No1) | 3-oxodocosanoyl-CoA [cytosol] + H+ [cytosol] + NADPH [cytosol] + 4.78927e-05 prot_Q53GQ0 [extracellular] => 3-hydroxydocosanoyl-CoA [cytosol] + NADP+ [cytosol] | several | - | - | -
HMR_2211No3: (No3) | 0.000102881 prot_A1L3X0 [extracellular] + pmet_HMR_2211 [cytosol] => 3-oxotetracosanoyl-CoA [cytosol] + CO2 [cytosol] + CoA [cytosol] | several | - | - | -
HMR_2212No1: (No1) | 3-oxotetracosanoyl-CoA [cytosol] + H+ [cytosol] + NADPH [cytosol] + 4.78927e-05 prot_Q53GQ0 [extracellular] => 3-hydroxytetracosanoyl-CoA [cytosol] + NADP+ [cytosol] | several | - | - | -
HMR_2215No3: (No3) | 0.000102881 prot_A1L3X0 [extracellular] + pmet_HMR_2215 [cytosol] => 3-oxohexacosanoyl-CoA [cytosol] + CO2 [cytosol] + CoA [cytosol] | several | - | - | -
HMR_2217No1: (No1) | 3-oxohexacosanoyl-CoA [cytosol] + H+ [cytosol] + NADPH [cytosol] + 4.78927e-05 prot_Q53GQ0 [extracellular] => 3-hydroxyhexacosanoyl-CoA [cytosol] + NADP+ [cytosol] | several | - | - | -
HMR_2259No3: (No3) | 0.000102881 prot_A1L3X0 [extracellular] + pmet_HMR_2259 [cytosol] => 3-oxononadecanoyl-CoA [cytosol] + CO2 [cytosol] + CoA [cytosol] | several | - | - | -
HMR_2260No1: (No1) | 3-oxononadecanoyl-CoA [cytosol] + H+ [cytosol] + NADPH [cytosol] + 4.78927e-05 prot_Q53GQ0 [extracellular] => 3-hydroxynonadecanoyl-CoA [cytosol] + NADP+ [cytosol] | several | - | - | -
HMR_2263No3: (No3) | 0.000102881 prot_A1L3X0 [extracellular] + pmet_HMR_2263 [cytosol] => 3-oxoheneicosanoyl-CoA [cytosol] + CO2 [cytosol] + CoA [cytosol] | several | - | - | -
HMR_2264No1: (No1) | 3-oxoheneicosanoyl-CoA [cytosol] + H+ [cytosol] + NADPH [cytosol] + 4.78927e-05 prot_Q53GQ0 [extracellular] => 3-hydroxyheneicosanoyl-CoA [cytosol] + NADP+ [cytosol] | several | - | - | -
HMR_2267No3: (No3) | 0.000102881 prot_A1L3X0 [extracellular] + pmet_HMR_2267 [cytosol] => 3-oxotricosanoyl-CoA [cytosol] + CO2 [cytosol] + CoA [cytosol] | several | - | - | -
HMR_2268No1: (No1) | 3-oxotricosanoyl-CoA [cytosol] + H+ [cytosol] + NADPH [cytosol] + 4.78927e-05 prot_Q53GQ0 [extracellular] => 3-hydroxytricosanoyl-CoA [cytosol] + NADP+ [cytosol] | several | - | - | -
HMR_2475No3: (No3) | 0.000102881 prot_A1L3X0 [extracellular] + pmet_HMR_2475 [cytosol] => 3-keto-eicosa-8,11,14,17-all-cis-tetraenoyl-CoA [cytosol] + CO2 [cytosol] + CoA [cytosol] | several | - | - | -
HMR_2478No1: (No1) | 3-keto-eicosa-8,11,14,17-all-cis-tetraenoyl-CoA [cytosol] + H+ [cytosol] + NADPH [cytosol] + 4.78927e-05 prot_Q53GQ0 [extracellular] => 3(S)-hydroxy-all-cis-8,11,14,17-eicosatetraenoyl-CoA [cytosol] + NADP+ [cytosol] | several | - | - | -
HMR_2486No3: (No3) | 0.000102881 prot_A1L3X0 [extracellular] + pmet_HMR_2486 [cytosol] => 3-oxo-docosa-7,10,13,16,19-all-cis-pentaenoyl-CoA [cytosol] + CO2 [cytosol] + CoA [cytosol] | several | - | - | -
HMR_2489No1: (No1) | 3-oxo-docosa-7,10,13,16,19-all-cis-pentaenoyl-CoA [cytosol] + H+ [cytosol] + NADPH [cytosol] + 4.78927e-05 prot_Q53GQ0 [extracellular] => 3(S)-hydroxy-docosa-7,10,13,16,19-all-cis-pentaenoyl-CoA [cytosol] + NADP+ [cytosol] | several | - | - | -
HMR_2497No3: (No3) | 0.000102881 prot_A1L3X0 [extracellular] + pmet_HMR_2497 [cytosol] => 3-oxo-tetracosa-9,12,15,18,21-all-cis-pentaenoyl-CoA [cytosol] + CO2 [cytosol] + CoA [cytosol] | several | - | - | -
HMR_2499No1: (No1) | 3-oxo-tetracosa-9,12,15,18,21-all-cis-pentaenoyl-CoA [cytosol] + H+ [cytosol] + NADPH [cytosol] + 4.78927e-05 prot_Q53GQ0 [extracellular] => 3(S)-hydroxy-tetracosa-9,12,15,18,21-all-cis-pentaenoyl-CoA [cytosol] + NADP+ [cytosol] | several | - | - | -
HMR_2515No3: (No3) | 0.000102881 prot_A1L3X0 [extracellular] + pmet_HMR_2515 [cytosol] => 3-oxo-docosa-10,13,16,19-all-cis-tetraenoyl-CoA [cytosol] + CO2 [cytosol] + CoA [cytosol] | several | - | - | -
HMR_2516No1: (No1) | 3-oxo-docosa-10,13,16,19-all-cis-tetraenoyl-CoA [cytosol] + H+ [cytosol] + NADPH [cytosol] + 4.78927e-05 prot_Q53GQ0 [extracellular] => 3(S)-hydroxy-docosa-10,13,16,19-all-cis-tetraenoyl-CoA [cytosol] + NADP+ [cytosol] | several | - | - | -
HMR_2522No3: (No3) | 0.000102881 prot_A1L3X0 [extracellular] + pmet_HMR_2522 [cytosol] => 3-oxo-tetracosa-12,15,18,21-all-cis-tetraenoyl-CoA [cytosol] + CO2 [cytosol] + CoA [cytosol] | several | - | - | -
HMR_2524No1: (No1) | 3-oxo-tetracosa-12,15,18,21-all-cis-tetraenoyl-CoA [cytosol] + H+ [cytosol] + NADPH [cytosol] + 4.78927e-05 prot_Q53GQ0 [extracellular] => 3(S)-hydroxy-tetracosa-12,15,18,21-all-cis-tetraenoyl-CoA [cytosol] + NADP+ [cytosol] | several | - | - | -
HMR_2530No3: (No3) | 0.000102881 prot_A1L3X0 [extracellular] + pmet_HMR_2530 [cytosol] => 3-oxoeicosa-cis,cis,cis-11,14,17-trienoyl-CoA [cytosol] + CO2 [cytosol] + CoA [cytosol] | several | - | - | -
HMR_2533No1: (No1) | 3-oxoeicosa-cis,cis,cis-11,14,17-trienoyl-CoA [cytosol] + H+ [cytosol] + NADPH [cytosol] + 4.78927e-05 prot_Q53GQ0 [extracellular] => (3S)-hydroxy-eicosa-cis,cis,cis-11,14,17-trienoyl-CoA [cytosol] + NADP+ [cytosol] | several | - | - | -
HMR_2540No3: (No3) | 0.000102881 prot_A1L3X0 [extracellular] + pmet_HMR_2540 [cytosol] => 3-oxo-docosa-13,16,19-all-cis-trienoyl-CoA [cytosol] + CO2 [cytosol] + CoA [cytosol] | several | - | - | -
HMR_2541No1: (No1) | 3-oxo-docosa-13,16,19-all-cis-trienoyl-CoA [cytosol] + H+ [cytosol] + NADPH [cytosol] + 4.78927e-05 prot_Q53GQ0 [extracellular] => 3(S)-hydroxy-docosa-13,16,19-all-cis-trienoyl-CoA [cytosol] + NADP+ [cytosol] | several | - | - | -
HMR_2371No3: (No3) | 0.000102881 prot_A1L3X0 [extracellular] + pmet_HMR_2371 [cytosol] => 3-oxo-dihomo-gamma-linolenoyl-CoA [cytosol] + CO2 [cytosol] + CoA [cytosol] | several | - | - | -
HMR_2383No3: (No3) | 0.000102881 prot_A1L3X0 [extracellular] + pmet_HMR_2383 [cytosol] => 3-oxo-docosa-7,10,13,16-all-cis-tetraenoyl-CoA [cytosol] + CO2 [cytosol] + CoA [cytosol] | several | - | - | -
HMR_2387No1: (No1) | 3-oxo-docosa-7,10,13,16-all-cis-tetraenoyl-CoA [cytosol] + H+ [cytosol] + NADPH [cytosol] + 4.78927e-05 prot_Q53GQ0 [extracellular] => 3(S)-hydroxy-docosa-7,10,13,16-all-cis-tetraenoyl-CoA [cytosol] + NADP+ [cytosol] | several | - | - | -
HMR_2395No3: (No3) | 0.000102881 prot_A1L3X0 [extracellular] + pmet_HMR_2395 [cytosol] => 3-oxo-tetracosa-9,12,15,18-all-cis-tetraenoyl-CoA [cytosol] + CO2 [cytosol] + CoA [cytosol] | several | - | - | -
HMR_2397No1: (No1) | 3-oxo-tetracosa-9,12,15,18-all-cis-tetraenoyl-CoA [cytosol] + H+ [cytosol] + NADPH [cytosol] + 4.78927e-05 prot_Q53GQ0 [extracellular] => 3(S)-hydroxy-tetracosa-12,15,18,21-all-cis-tetraenoyl-CoA [cytosol] + NADP+ [cytosol] | several | - | - | -
HMR_2415No3: (No3) | 0.000102881 prot_A1L3X0 [extracellular] + pmet_HMR_2415 [cytosol] => 3-oxo-docosa-cis,cis,cis-10,13,16-trienoyl-CoA [cytosol] + CO2 [cytosol] + CoA [cytosol] | several | - | - | -
HMR_2417No1: (No1) | 3-oxo-docosa-cis,cis,cis-10,13,16-trienoyl-CoA [cytosol] + H+ [cytosol] + NADPH [cytosol] + 4.78927e-05 prot_Q53GQ0 [extracellular] => 3(S)-hydroxy-10,13,16-all-cis-docosatrienoyl-CoA [cytosol] + NADP+ [cytosol] | several | - | - | -
HMR_2423No3: (No3) | 0.000102881 prot_A1L3X0 [extracellular] + pmet_HMR_2423 [cytosol] => 3-oxoeicosa-cis,cis-11,14-dienoyl-CoA [cytosol] + CO2 [cytosol] + CoA [cytosol] | several | - | - | -
HMR_2426No1: (No1) | 3-oxoeicosa-cis,cis-11,14-dienoyl-CoA [cytosol] + H+ [cytosol] + NADPH [cytosol] + 4.78927e-05 prot_Q53GQ0 [extracellular] => (3S)-hydroxy-eicosa-cis,cis-11,14-dienoyl-CoA [cytosol] + NADP+ [cytosol] | several | - | - | -
HMR_2433No3: (No3) | 0.000102881 prot_A1L3X0 [extracellular] + pmet_HMR_2433 [cytosol] => 3-oxodocasa-cis,cis-13,16-dienoyl-CoA [cytosol] + CO2 [cytosol] + CoA [cytosol] | several | - | - | -
HMR_2434No1: (No1) | 3-oxodocasa-cis,cis-13,16-dienoyl-CoA [cytosol] + H+ [cytosol] + NADPH [cytosol] + 4.78927e-05 prot_Q53GQ0 [extracellular] => (3S)-hydroxy-docasa-cis,cis-13,16-dienoyl-CoA [cytosol] + NADP+ [cytosol] | several | - | - | -
draw_prot_A2A3K4 | 84.456 prot_pool [peroxisome] => prot_A2A3K4 [extracellular] | several | - | PTPDC1 | -
HMR_7618No42: (No42) | pmet_HMR_7618 [cytosol] + 2.86074e-07 prot_A2A3K4 [extracellular] => L-tyrosine [cytosol] + Pi [cytosol] | several | - | - | -
HMR_6545No12: (No12) | 2.86074e-07 prot_A2A3K4 [extracellular] + pmet_HMR_6545 [cytosol] => 1-phosphatidyl-1D-myo-inositol-3-phosphate [cytosol] + Pi [cytosol] | several | - | - | -
HMR_6544No1: (No1) | 1-phosphatidyl-1D-myo-inositol-3-phosphate [cytosol] + ATP [cytosol] + 7.78089e-07 prot_Q9Y2I7 [extracellular] => 1-phosphatidyl-myo-inositol-3,5-bisphosphate [cytosol] + ADP [cytosol] | several | - | - | -
HMR_6547No12: (No12) | 2.86074e-07 prot_A2A3K4 [extracellular] + pmet_HMR_6547 [cytosol] => PI pool [cytosol] + Pi [cytosol] | several | - | - | -
HMR_6542No1: (No1) | ATP [cytosol] + PI pool [cytosol] + 0.0150348 prot_Q8NEB9 [extracellular] => 1-phosphatidyl-1D-myo-inositol-3-phosphate [cytosol] + ADP [cytosol] | several | - | - | -
HMR_6557No12: (No12) | 2.86074e-07 prot_A2A3K4 [extracellular] + pmet_HMR_6557 [cytosol] => 1-phosphatidyl-1D-myo-inositol-3,4-bisphosphate [cytosol] + Pi [cytosol] | several | - | - | -
HMR_6549No1: (No1) | 1-phosphatidyl-1D-myo-inositol-3,4-bisphosphate [cytosol] + H2O [cytosol] + 2.86074e-07 prot_Q96PE3 [extracellular] => 1-phosphatidyl-1D-myo-inositol-3-phosphate [cytosol] + Pi [cytosol] | several | - | - | -
HMR_6550No1: (No1) | 1-phosphatidyl-1D-myo-inositol-3,4-bisphosphate [cytosol] + H2O [cytosol] + 1.07666e-06 prot_P60484 [extracellular] => 1-phosphatidyl-1D-myo-inositol-4-phosphate [cytosol] + Pi [cytosol] | several | - | - | -
HMR_6591No12: (No12) | 2.86074e-07 prot_A2A3K4 [extracellular] + pmet_HMR_6591 [cytosol] => 1-phosphatidyl-1D-myo-inositol-5-phosphate [cytosol] + Pi [cytosol] | several | - | - | -
HMR_6583No1: (No1) | 1-phosphatidyl-1D-myo-inositol-5-phosphate [cytosol] + H2O [cytosol] + 1.07666e-06 prot_P60484 [extracellular] => PI pool [cytosol] + Pi [cytosol] | several | - | - | -
HMR_6587No1: (No1) | 1-phosphatidyl-1D-myo-inositol-5-phosphate [cytosol] + ATP [cytosol] + 0.0150348 prot_Q8NEB9 [extracellular] => 1-phosphatidyl-myo-inositol-3,5-bisphosphate [cytosol] + ADP [cytosol] | several | - | - | -
HMR_8824No1: (No1) | 1-phosphatidyl-1D-myo-inositol-5-phosphate [cytosol] + ATP [cytosol] + 0.0150348 prot_Q8NEB9 [extracellular] => ADP [cytosol] + phosphatidylinositol-3,5-bisphosphate [cytosol] | several | - | - | -
draw_prot_A2RTX5 | 92.6445 prot_pool [peroxisome] => prot_A2RTX5 [extracellular] | several | - | TARSL2 | -
HMR_5148No3: (No3) | pmet_HMR_5148 [cytosol] + 3.08642e-06 prot_A2RTX5 [extracellular] => AMP [cytosol] + L-threonyl-tRNA(thr) [cytosol] + PPi [cytosol] | several | - | - | -
draw_prot_A5YM72 | 88.484 prot_pool [peroxisome] => prot_A5YM72 [extracellular] | several | - | CARNS1 | -
HMR_4606No1: (No1) | 4-aminobutyrate [cytosol] + ATP [cytosol] + histidine [cytosol] + 5.9577e-05 prot_A5YM72 [extracellular] => AMP [cytosol] + homocarnosine [cytosol] + PPi [cytosol] | several | - | - | -
HMR_4607No1: (No1) | H2O [cytosol] + homocarnosine [cytosol] + 4.48029e-06 prot_Q96KP4 [extracellular] => 4-aminobutyrate [cytosol] + histidine [cytosol] | several | - | - | -
HMR_4428No1: (No1) | histidine [cytosol] + 0.000112007 prot_P20711 [extracellular] => CO2 [cytosol] + histamine [cytosol] | several | - | - | -
HMR_4429No1: (No1) | histamine [cytosol] + SAM [cytosol] + 5.00801e-05 prot_P50135 [extracellular] => N-methylhistamine [cytosol] + SAH [cytosol] | several | - | - | -
HMR_8783No1: (No1) | H2O [cytosol] + histamine [cytosol] + O2 [cytosol] + 2.52525e-06 prot_Q16853 [extracellular] => H2O2 [cytosol] + imidazole-4-acetaldehyde [cytosol] + NH3 [cytosol] | several | - | - | -
HMR_4437No1: (No1) | histidine [cytosol] + 1.08932e-06 prot_P42357 [extracellular] => NH3 [cytosol] + urocanate [cytosol] | several | - | - | -
HMR_4712No1: (No1) | H2O [cytosol] + urocanate [cytosol] + 6.95024e-05 prot_Q96N76 [extracellular] => 4-imidazolone-5-propanoate [cytosol] | several | - | - | -
HMR_4660No1: (No1) | 4-imidazolone-5-propanoate [cytosol] + H2O [cytosol] + 6.17284e-07 prot_Q96NU7 [extracellular] => N-formimino-L-glutamate [cytosol] | several | - | - | -
HMR_4658_REVNo1: (reversible) (No1) | N-formimino-L-glutamate [cytosol] + THF [cytosol] + 0.0143926 prot_O95954 [extracellular] => 5-formiminotetrahydrofolate [cytosol] + glutamate [cytosol] | several | - | - | -
HMR_4658No1: (No1) | 5-formiminotetrahydrofolate [cytosol] + glutamate [cytosol] + 0.0143926 prot_O95954 [extracellular] => N-formimino-L-glutamate [cytosol] + THF [cytosol] | several | - | - | -
HMR_3845No1: (No1) | serine [cytosol] + THF [cytosol] + 3.10366e-05 prot_P34896 [extracellular] => 5,10-methylene-THF [cytosol] + glycine [cytosol] + H2O [cytosol] | several | - | - | -
HMR_4644No1: (No1) | 5,10-methylene-THF [cytosol] + dUMP [cytosol] + 5.78704e-06 prot_P04818 [extracellular] => dihydrofolate [cytosol] + dTMP [cytosol] | several | - | - | -
HMR_8105No1: (No1) | 4 ATP [cytosol] + dihydrofolate [cytosol] + 4 glutamate [cytosol] + 0.000237417 prot_Q05932 [extracellular] => 4 ADP [cytosol] + pentaglutamyl-folate(DHF) [cytosol] + 4 Pi [cytosol] | several | - | - | -
HMR_8106No1: (No1) | ATP [cytosol] + glutamate [cytosol] + pentaglutamyl-folate(DHF) [cytosol] + 0.000237417 prot_Q05932 [extracellular] => ADP [cytosol] + hexaglutamyl-folate(DHF) [cytosol] + Pi [cytosol] | several | - | - | -
HMR_8107No1: (No1) | ATP [cytosol] + glutamate [cytosol] + hexaglutamyl-folate(DHF) [cytosol] + 0.000237417 prot_Q05932 [extracellular] => ADP [cytosol] + heptaglutamyl-folate(DHF) [cytosol] + Pi [cytosol] | several | - | - | -
HMR_4644_REVNo1: (reversible) (No1) | dihydrofolate [cytosol] + dTMP [cytosol] + 5.78704e-06 prot_P04818 [extracellular] => 5,10-methylene-THF [cytosol] + dUMP [cytosol] | several | - | - | -
HMR_3845_REVNo1: (reversible) (No1) | 5,10-methylene-THF [cytosol] + glycine [cytosol] + H2O [cytosol] + 5.55556e-05 prot_P34896 [extracellular] => serine [cytosol] + THF [cytosol] | several | - | - | -
HMR_4198No1: (No1) | pyruvate [cytosol] + serine [cytosol] + 0.000771605 prot_P21549 [extracellular] => alanine [cytosol] + hydroxypyruvate [cytosol] | several | - | - | -
HMR_3899No1: (No1) | AKG [cytosol] + alanine [cytosol] + 2.47192e-06 prot_P24298 [extracellular] => glutamate [cytosol] + pyruvate [cytosol] | several | - | - | -
HMR_3890No1: (No1) | ATP [cytosol] + glutamate [cytosol] + NH3 [cytosol] + 5.27093e-06 prot_P15104 [extracellular] => ADP [cytosol] + glutamine [cytosol] + Pi [cytosol] | several | - | - | -
HMR_4406No1: (No1) | glutamine [cytosol] + H2O [cytosol] + PRPP [cytosol] + 0.0112233 prot_Q06203 [extracellular] => 5-phosphoribosylamine [cytosol] + glutamate [cytosol] + PPi [cytosol] | several | - | - | -
HMR_4799No1: (No1) | 5-phosphoribosylamine [cytosol] + ATP [cytosol] + glycine [cytosol] + 3.7037e-05 prot_P22102 [extracellular] => ADP [cytosol] + GAR [cytosol] + Pi [cytosol] | several | - | - | -
HMR_4806No1: (No1) | 10-formyl-THF [cytosol] + GAR [cytosol] + 3.7037e-05 prot_P22102 [extracellular] => N-formyl-GAR [cytosol] + THF [cytosol] | several | - | - | -
HMR_5392No1: (No1) | 5 ATP [cytosol] + 5 glutamate [cytosol] + THF [cytosol] + 0.000237417 prot_Q05932 [extracellular] => 5 ADP [cytosol] + 5 Pi [cytosol] + THF-hexaglutamate [cytosol] | several | - | - | -
HMR_5393No1: (No1) | 5 H2O [cytosol] + THF-hexaglutamate [cytosol] + 5.76302e-06 prot_Q92820 [extracellular] => 5 glutamate [cytosol] + THF [cytosol] | several | - | - | -
HMR_3841No1: (No1) | 3-phosphonooxypyruvate [cytosol] + glutamate [cytosol] + 0.00015873 prot_Q9Y617 [extracellular] => 3-phosphoserine [cytosol] + AKG [cytosol] | several | - | - | -
HMR_3841_REVNo1: (reversible) (No1) | 3-phosphoserine [cytosol] + AKG [cytosol] + 3.47222e-05 prot_Q9Y617 [extracellular] => 3-phosphonooxypyruvate [cytosol] + glutamate [cytosol] | several | - | - | -
HMR_4596No1: (No1) | 2-oxoadipate [cytosol] + glutamate [cytosol] + 5.73921e-05 prot_Q8N5Z0 [extracellular] => AKG [cytosol] + L-2-aminoadipate [cytosol] | several | - | - | -
HMR_3829No1: (No1) | AKG [cytosol] + aspartate [cytosol] + 8.62664e-07 prot_P17174 [extracellular] => glutamate [cytosol] + OAA [cytosol] | several | - | - | -
HMR_5391No1: (No1) | 4-methylthio-2-oxobutanoic acid [cytosol] + glutamate [cytosol] + 3.34672e-06 prot_P17735 [extracellular] => AKG [cytosol] + methionine [cytosol] | several | - | - | -
HMR_6979No1: (No1) | AKG [cytosol] + N6,N6,N6-trimethyl-L-lysine [cytosol] + O2 [cytosol] + 0.00326913 prot_Q9NVH6 [extracellular] => 3-hydroxy-N6,N6,N6-trimethyl-L-lysine [cytosol] + CO2 [cytosol] + succinate [cytosol] | several | - | - | -
HMR_6980No1: (No1) | 3-hydroxy-N6,N6,N6-trimethyl-L-lysine [cytosol] + H+ [cytosol] + 1.85185e-05 prot_P34897 [extracellular] => 4-trimethylammoniobutanal [cytosol] + glycine [cytosol] | several | - | - | -
HMR_6981No1: (No1) | 4-trimethylammoniobutanal [cytosol] + H2O [cytosol] + NAD+ [cytosol] + 7.93651e-05 prot_P49189 [extracellular] => gamma-butyrobetaine [cytosol] + 2 H+ [cytosol] + NADH [cytosol] | several | - | - | -
HMR_6982No1: (No1) | AKG [cytosol] + gamma-butyrobetaine [cytosol] + O2 [cytosol] + 8.16993e-06 prot_O75936 [extracellular] => CO2 [cytosol] + L-carnitine [cytosol] + succinate [cytosol] | several | - | - | -
arm_HMR_0158: (arm) | butyryl-CoA [mitochondria] + L-carnitine [cytosol] => pmet_HMR_0158 [mitochondria] | several | - | - | -
HMR_0158No1: (No1) | 1.85185e-05 prot_Q9NYP7 [extracellular] + pmet_HMR_0158 [mitochondria] => butyryl-CoA [cytosol] + L-carnitine [mitochondria] | several | - | - | -
arm_HMR_0158_REV: (reversible) (arm) | butyryl-CoA [cytosol] + L-carnitine [mitochondria] => pmet_HMR_0158_REV [cytosol] | several | - | - | -
HMR_0158_REVNo1: (reversible) (No1) | 1.85185e-05 prot_Q9NYP7 [extracellular] + pmet_HMR_0158_REV [cytosol] => butyryl-CoA [mitochondria] + L-carnitine [cytosol] | several | - | - | -
HMR_0158_REVNo2: (reversible) (No2) | 3.10945e-08 prot_Q9NST1 [extracellular] + pmet_HMR_0158_REV [cytosol] => butyryl-CoA [mitochondria] + L-carnitine [cytosol] | several | - | - | -
HMR_0158_REVNo3: (reversible) (No3) | 5.04134e-07 prot_Q9GZV5 [extracellular] + pmet_HMR_0158_REV [cytosol] => butyryl-CoA [mitochondria] + L-carnitine [cytosol] | several | - | - | -
HMR_0158_REVNo4: (reversible) (No4) | 0.000383894 prot_Q6P1A2 [extracellular] + pmet_HMR_0158_REV [cytosol] => butyryl-CoA [mitochondria] + L-carnitine [cytosol] | several | - | - | -
HMR_0158_REVNo5: (reversible) (No5) | 1.85185e-05 prot_Q92604 [extracellular] + pmet_HMR_0158_REV [cytosol] => butyryl-CoA [mitochondria] + L-carnitine [cytosol] | several | - | - | -
HMR_0158_REVNo6: (reversible) (No6) | 1.85185e-05 prot_Q96N66 [extracellular] + pmet_HMR_0158_REV [cytosol] => butyryl-CoA [mitochondria] + L-carnitine [cytosol] | several | - | - | -
HMR_0158_REVNo7: (reversible) (No7) | 1.85185e-05 prot_Q5FWF5 [extracellular] + pmet_HMR_0158_REV [cytosol] => butyryl-CoA [mitochondria] + L-carnitine [cytosol] | several | - | - | -
HMR_0158_REVNo8: (reversible) (No8) | 7.01459e-07 prot_P00533 [extracellular] + pmet_HMR_0158_REV [cytosol] => butyryl-CoA [mitochondria] + L-carnitine [cytosol] | several | - | - | -
HMR_0158_REVNo9: (reversible) (No9) | 5.04134e-07 prot_Q9NWU1 [extracellular] + pmet_HMR_0158_REV [cytosol] => butyryl-CoA [mitochondria] + L-carnitine [cytosol] | several | - | - | -
HMR_0158_REVNo10: (reversible) (No10) | 1.85185e-05 prot_Q9NRZ7 [extracellular] + pmet_HMR_0158_REV [cytosol] => butyryl-CoA [mitochondria] + L-carnitine [cytosol] | several | - | - | -
HMR_0158_REVNo11: (reversible) (No11) | 5.04134e-07 prot_O00400 [extracellular] + pmet_HMR_0158_REV [cytosol] => butyryl-CoA [mitochondria] + L-carnitine [cytosol] | several | - | - | -
HMR_0158_REVNo12: (reversible) (No12) | 1.85185e-05 prot_Q9H5J4 [extracellular] + pmet_HMR_0158_REV [cytosol] => butyryl-CoA [mitochondria] + L-carnitine [cytosol] | several | - | - | -
HMR_0158_REVNo13: (reversible) (No13) | 1.85185e-05 prot_Q56NI9 [extracellular] + pmet_HMR_0158_REV [cytosol] => butyryl-CoA [mitochondria] + L-carnitine [cytosol] | several | - | - | -
HMR_0158_REVNo14: (reversible) (No14) | 0.000383894 prot_Q643R3 [extracellular] + pmet_HMR_0158_REV [cytosol] => butyryl-CoA [mitochondria] + L-carnitine [cytosol] | several | - | - | -
HMR_0158_REVNo15: (reversible) (No15) | 2.09657e-06 prot_P38567 [extracellular] + pmet_HMR_0158_REV [cytosol] => butyryl-CoA [mitochondria] + L-carnitine [cytosol] | several | - | - | -
HMR_0163_REVNo1: (reversible) (No1) | L-carnitine [mitochondria] + octanoyl-CoA [mitochondria] + 0.000756888 prot_Q9UKG9 [extracellular] => CoA [mitochondria] + L-octanoylcarnitine [mitochondria] | several | - | - | -
HMR_0163No1: (No1) | CoA [mitochondria] + L-octanoylcarnitine [mitochondria] + 0.000756888 prot_Q9UKG9 [extracellular] => L-carnitine [mitochondria] + octanoyl-CoA [mitochondria] | several | - | - | -
HMR_0158No2: (No2) | 3.10945e-08 prot_Q9NST1 [extracellular] + pmet_HMR_0158 [mitochondria] => butyryl-CoA [cytosol] + L-carnitine [mitochondria] | several | - | - | -
HMR_0158No3: (No3) | pmet_HMR_0158 [mitochondria] + 5.04134e-07 prot_Q9GZV5 [extracellular] => butyryl-CoA [cytosol] + L-carnitine [mitochondria] | several | - | - | -
HMR_0158No4: (No4) | 0.000383894 prot_Q6P1A2 [extracellular] + pmet_HMR_0158 [mitochondria] => butyryl-CoA [cytosol] + L-carnitine [mitochondria] | several | - | - | -
HMR_0158No5: (No5) | 1.85185e-05 prot_Q92604 [extracellular] + pmet_HMR_0158 [mitochondria] => butyryl-CoA [cytosol] + L-carnitine [mitochondria] | several | - | - | -
HMR_0158No6: (No6) | 1.85185e-05 prot_Q96N66 [extracellular] + pmet_HMR_0158 [mitochondria] => butyryl-CoA [cytosol] + L-carnitine [mitochondria] | several | - | - | -
HMR_0158No7: (No7) | 1.85185e-05 prot_Q5FWF5 [extracellular] + pmet_HMR_0158 [mitochondria] => butyryl-CoA [cytosol] + L-carnitine [mitochondria] | several | - | - | -
HMR_0158No8: (No8) | 7.01459e-07 prot_P00533 [extracellular] + pmet_HMR_0158 [mitochondria] => butyryl-CoA [cytosol] + L-carnitine [mitochondria] | several | - | - | -
HMR_0158No9: (No9) | 5.04134e-07 prot_Q9NWU1 [extracellular] + pmet_HMR_0158 [mitochondria] => butyryl-CoA [cytosol] + L-carnitine [mitochondria] | several | - | - | -
HMR_0158No10: (No10) | 1.85185e-05 prot_Q9NRZ7 [extracellular] + pmet_HMR_0158 [mitochondria] => butyryl-CoA [cytosol] + L-carnitine [mitochondria] | several | - | - | -
HMR_0158No11: (No11) | pmet_HMR_0158 [mitochondria] + 5.04134e-07 prot_O00400 [extracellular] => butyryl-CoA [cytosol] + L-carnitine [mitochondria] | several | - | - | -
HMR_0158No12: (No12) | 1.85185e-05 prot_Q9H5J4 [extracellular] + pmet_HMR_0158 [mitochondria] => butyryl-CoA [cytosol] + L-carnitine [mitochondria] | several | - | - | -
HMR_0158No13: (No13) | 1.85185e-05 prot_Q56NI9 [extracellular] + pmet_HMR_0158 [mitochondria] => butyryl-CoA [cytosol] + L-carnitine [mitochondria] | several | - | - | -
HMR_0158No14: (No14) | 0.000383894 prot_Q643R3 [extracellular] + pmet_HMR_0158 [mitochondria] => butyryl-CoA [cytosol] + L-carnitine [mitochondria] | several | - | - | -
HMR_0158No15: (No15) | 2.09657e-06 prot_P38567 [extracellular] + pmet_HMR_0158 [mitochondria] => butyryl-CoA [cytosol] + L-carnitine [mitochondria] | several | - | - | -